One subsystem of Path2Models BMID000000140559, a genome-scale metabolic model of Gordonia bronchialis (strain ATCC 25592 / DSM 43247 / JCM 3198 / NCTC 10667): 11 reactions and 5 genes.
The model assigns no subsystems; reactions are grouped by the KEGG pathway of their KEGG reaction, so a group may be only a fragment of its pathway. Arrows are two-way because the pipeline did not curate directions.

reaction | equation | compartment | EC | gene rule | PMID
carotenoid beta-end group lyase (decyclizing) | neurosporene ⇌ beta-zeacarotene | intracellular | 5.5.1.-, 5.5.1.19 | Gbro_2394 | -
carotenoid beta-end group lyase (decyclizing) | beta-zeacarotene ⇌ 7,8-Dihydro-beta-carotene | intracellular | 5.5.1.19 | Gbro_2394 | -
carotenoid beta-end group lyase (decyclizing) | all-trans-beta-carotene ⇌ gamma-carotene | intracellular | 5.5.1.19 | Gbro_2394 | -
carotenoid beta-end group lyase (decyclizing) | lycopene ⇌ gamma-carotene | intracellular | 5.5.1.19 | Gbro_2394 | -
carotenoid beta-end group lyase (decyclizing) | delta-carotene ⇌ alpha-carotene | intracellular | 5.5.1.-, 5.5.1.19 | Gbro_2394 | -
15-cis-phytoene:acceptor oxidoreductase | 15-cis-phytoene + an oxidized electron acceptor ⇌ all-trans-phytofluene + AH2 | intracellular | 1.3.99.-, 1.3.99.28, 1.3.99.29, 1.3.99.30, 1.3.99.31 | MetaCyc_GHJF_2578_MONOMER or MetaCyc_GHJF_2579_MONOMER | -
Geranylgeranyl-diphosphate:geranylgeranyl-diphosphate geranylgeranyltransferase | 2 Geranylgeranyl diphosphate ⇌ diphosphate(3-) + (1R,2R,3R)-prephytoene diphosphate | intracellular | 2.5.1.32, 2.5.1.99 | - | -
prephytoene diphosphate:geranylgeranyl-diphosphate geranylgeranyltransferase | diphosphate(3-) + all-trans-phytoene ⇌ (1R,2R,3R)-prephytoene diphosphate | intracellular | 2.5.1.32, 2.5.1.99 | MetaCyc_GHJF_2577_MONOMER | -
prephytoene diphosphate:geranylgeranyl-diphosphate geranylgeranyltransferase | diphosphate(3-) + 15-cis-phytoene ⇌ (1R,2R,3R)-prephytoene diphosphate | intracellular | 2.5.1.32 | - | -
farnesyl-diphosphate:farnesyl-diphosphate farnesyltransferase | 2 Farnesyl diphosphate ⇌ diphosphate(3-) + presqualene diphosphate | intracellular | 2.5.1.-, 2.5.1.103, 2.5.1.21, 2.5.1.96 | MetaCyc_GHJF_2577_MONOMER | -
torulene:oxygen 4',5'-oxidoreductase (bond-cleaving) | dioxygen + torulene ⇌ 3-methylbut-2-enal + 4'-apo-beta-carotenal | intracellular | 1.13.11.59 | MetaCyc_GHJF_4097_MONOMER | -

Genes: Gbro_2394, MetaCyc_GHJF_2578_MONOMER, MetaCyc_GHJF_2579_MONOMER, MetaCyc_GHJF_2577_MONOMER, MetaCyc_GHJF_4097_MONOMER

Subsystem: Carotenoid biosynthesis